One subsystem of Leptothrix_0 (cgj-tang/MAMBO_MCMC_run), a genome-scale metabolic model of an organism or community that the file does not name: 6 reactions and 10 genes.
The model file names no subsystems; reactions are grouped by the subsystem or pathway that their identifiers have in BiGG, VMH, KEGG or MetaCyc, so a group may be only a fragment of its pathway.

1. Phenylacetate:CoA ligase, EC 6.2.1.30
   ATP + CoA + PACT -> PPi + AMP + Phenylacetyl-CoA  (cytosol_0)
   Genes: kb|g.1257.peg.1591

2. (S)-3-hydroxyacyl-CoA:NAD+ oxidoreductase, EC 1.1.1.157, 1.1.1.35
   NAD + (3S)-3-Hydroxyadipyl-CoA <-> NADH + H+ + 3-Oxoadipyl-CoA  (cytosol_0)
   Genes: unknown gene and ((kb|g.1257.peg.4309) or (kb|g.1257.peg.3900))

3. 4-hydroxy-2-oxopentanoate pyruvate-lyase, EC 4.1.3.39
   Pyruvate + Acetaldehyde <-> 4-Hydroxy-2-oxovalerate  (cytosol_0)
   Genes: kb|g.1257.peg.2998

4. L-Phenylalanine,tetrahydrobiopterin:oxygen oxidoreductase, EC 1.14.16.1
   O2 + L-Phenylalanine + Tetrahydrobiopterin -> H2O + L-Tyrosine + Dihydrobiopterin  (cytosol_0)
   Genes: kb|g.1257.peg.1891

5. L-Phenylalanine:2-oxoglutarate aminotransferase, EC 2.6.1.1, 2.6.1.5, 2.6.1.57
   2-Oxoglutarate + L-Phenylalanine <-> L-Glutamate + Phenylpyruvate  (cytosol_0)
   Genes: (kb|g.1257.peg.278) and unknown gene

6. Phenylpyruvate:oxygen oxidoreductase (hydroxylating,decarboxylating), EC 1.13.11.27
   O2 + Phenylpyruvate -> CO2 + 2-Hydroxyphenylacetate  (cytosol_0)
   Genes: (kb|g.1257.peg.3285) or (kb|g.1257.peg.1995) or (kb|g.1257.peg.4356) or (kb|g.1257.peg.3165)

Subsystem: Phenylalanine metabolism